Tropane, piperidine and pyridine alkaloid biosynthesis in Kribbella flavida (strain DSM 17836 / JCM 10339 / NBRC 14399)
Subsystem of Path2Models BMID000000140666, a genome-scale metabolic model of Kribbella flavida (strain DSM 17836 / JCM 10339 / NBRC 14399). It holds 3 reactions and 3 genes.
The model assigns no subsystems; reactions are grouped by the KEGG pathway of their KEGG reaction, so a group may be only a fragment of its pathway. Arrows are two-way because the pipeline did not curate directions.

1. L-Phenylalanine:2-oxoglutarate aminotransferase (MNXR32168_i), EC 2.6.1.1, 2.6.1.24, 2.6.1.42, 2.6.1.5, 2.6.1.57, 2.6.1.58, 2.6.1.60, 2.6.1.7, 2.6.1.9
   2-oxoglutarate + L-phenylalanine <=> keto-phenylpyruvate + L-glutamate  (intracellular)
   Genes: Kfla_0218 or Kfla_2920 or Kfla_6872
   KEGG R00694

2. L-phenylalanine:pyruvate aminotransferase (MNXR8072_i), EC 2.6.1.58
   pyruvate + L-phenylalanine <=> keto-phenylpyruvate + L-alanine zwitterion  (intracellular)
   Genes: Kfla_0218 or Kfla_2920 or Kfla_6872
   KEGG R00692

3. (S)-2-Amino-6-oxohexanoate hydro-lyase (spontaneous) (MNXR317_i), EC 1.4.1.18
   H(+) + H2O + L-1-piperideine-6-carboxylate <=> allysine zwitterion  (intracellular)
   KEGG R02317